AGORA2 Bacteroides ovatus CL03T12C18: Transport, periplasmatic (part 3 of 4)
Organism: Bacteroides ovatus CL03T12C18
712 reactions.

- ATP [cytosol] + Glycylphenylalanine [periplasm] + H2O [cytosol] → ADP [cytosol] + Glycylphenylalanine [cytosol] + H+ [cytosol] + phosphate [cytosol]. Glycyl-L-phenylalanine transport via ABC system, periplasmatic, no gene assigned.
- Glycylproline [extracellular space] ⇌ Glycylproline [periplasm]. Glycylproline diffusion extracellular to periplasm, no gene assigned.
- ATP [cytosol] + Glycylproline [periplasm] + H2O [cytosol] → ADP [cytosol] + Glycylproline [cytosol] + H+ [cytosol] + phosphate [cytosol]. Glycyl-L-proline transport via ABC system, periplasmatic, no gene assigned.
- Glycyl-L-tyrosine [extracellular space] ⇌ Glycyl-L-tyrosine [periplasm]. Glycyl-L-tyrosine diffusion extracellular to periplasm, no gene assigned.
- ATP [cytosol] + Glycyl-L-tyrosine [periplasm] + H2O [cytosol] → ADP [cytosol] + Glycyl-L-tyrosine [cytosol] + H+ [cytosol] + phosphate [cytosol]. Glycyl-L-tyrosine transport via ABC system, periplasmatic, no gene assigned.
- Glycine [extracellular space] ⇌ Glycine [periplasm]. Glycine diffusion extracellular to periplasm, no gene assigned.
- Gemfibrozil 1-O-Beta-Glucuronide [extracellular space] ⇌ Gemfibrozil 1-O-Beta-Glucuronide [periplasm]. Gemfibrozil 1-O-Beta-Glucuronide diffusion extracellular to periplasm, no gene assigned.
- M3 Glucuronide [extracellular space] ⇌ M3 Glucuronide [periplasm]. M3 Glucuronide diffusion extracellular to periplasm, no gene assigned.
- Gemfibrozil M3 (Benzoic Acid Metabolite) [extracellular space] ⇌ Gemfibrozil M3 (Benzoic Acid Metabolite) [periplasm]. Gemfibrozil M3 (Benzoic Acid Metabolite) diffusion extracellular to periplasm, no gene assigned.
- M2 Glucuronide [extracellular space] ⇌ M2 Glucuronide [periplasm]. M2 Glucuronide diffusion extracellular to periplasm, no gene assigned.
- Gemfibrozil M2 (Benzyl Alcohol Metabolite) [extracellular space] ⇌ Gemfibrozil M2 (Benzyl Alcohol Metabolite) [periplasm]. Gemfibrozil M2 (Benzyl Alcohol Metabolite) diffusion extracellular to periplasm, no gene assigned.
- M1 Glucuronide [extracellular space] ⇌ M1 Glucuronide [periplasm]. M1 Glucuronide diffusion extracellular to periplasm, no gene assigned.
- Gemfibrozil M1 (4-Ring Hydroxylated Metabolite) [extracellular space] ⇌ Gemfibrozil M1 (4-Ring Hydroxylated Metabolite) [periplasm]. Gemfibrozil M1 (4-Ring Hydroxylated Metabolite) diffusion extracellular to periplasm, no gene assigned.
- Gemfibrozil [extracellular space] ⇌ Gemfibrozil [periplasm]. Gemfibrozil diffusion extracellular to periplasm, no gene assigned.
- Guanosine [extracellular space] ⇌ Guanosine [periplasm]. Guanosine diffusion extracellular to periplasm, no gene assigned.
- Guanosine [periplasm] + H+ [periplasm] ⇌ Guanosine [cytosol] + H+ [cytosol]. Guanosine Transport in via Proton Symport Reversible, periplasmatic, no gene assigned.
- glucuronide-thiomethyl-acetaminophen conjugate [extracellular space] ⇌ glucuronide-thiomethyl-acetaminophen conjugate [periplasm]. glucuronide-thiomethyl-acetaminophen conjugate diffusion extracellular to periplasm, no gene assigned.
- L-Guluronic acid [extracellular space] ⇌ L-Guluronic acid [periplasm]. L-Guluronic acid diffusion extracellular to periplasm, no gene assigned.
- H2O [extracellular space] ⇌ H2O [periplasm]. Water diffusion extracellular to periplasm, no gene assigned.
- H2O [periplasm] ⇌ H2O [cytosol]. H2O Transport via Diffusion, periplasmatic, no gene assigned.
- Hydrogen sulfide [extracellular space] ⇌ Hydrogen sulfide [periplasm]. Hydrogen sulfide diffusion extracellular to periplasm, no gene assigned.
- Hydrogen sulfide [periplasm] ⇌ Hydrogen sulfide [cytosol]. h2s transport (diffusion), periplasmatic, no gene assigned.
- Hydrogen [cytosol] ⇌ Hydrogen [periplasm]. hydrogen transport, periplasmatic, no gene assigned.
- Hydrogen [extracellular space] ⇌ Hydrogen [periplasm]. Hydrogen diffusion extracellular to periplasm, no gene assigned.
- hyaluronan degradation product 1 [extracellular space] ⇌ hyaluronan degradation product 1 [periplasm]. hyaluronan degradation product 1 diffusion extracellular to periplasm, no gene assigned.
- hyaluronan biosynthesis, precursor 1 [extracellular space] ⇌ hyaluronan biosynthesis, precursor 1 [periplasm]. hyaluronan biosynthesis, precursor 1 diffusion extracellular to periplasm, no gene assigned.
- hyaluronan [extracellular space] ⇌ hyaluronan [periplasm]. hyaluronan diffusion extracellular to periplasm, no gene assigned.
- ATP [cytosol] + H2O [cytosol] + Hg2+ [cytosol] → ADP [cytosol] + H+ [cytosol] + Hg2+ [periplasm] + phosphate [cytosol]. Mercury (Hg+2) ABC transporter, periplasmatic, no gene assigned.
- Hg2+ [extracellular space] ⇌ Hg2+ [periplasm]. Hg2+ diffusion extracellular to periplasm, no gene assigned.
- Homogalacturonan, 100 galacturonate residues. Assumed to be methylated/ acetylated in every 5th residue. Citrus HG consists of 7... <Preview truncated at 128 characters> [extracellular space] ⇌ Homogalacturonan, 100 galacturonate residues. Assumed to be methylated/ acetylated in every 5th residue. Citrus HG consists of 7... <Preview truncated at 128 characters> [periplasm]. Homogalacturonan, 100 galacturonate residues. Assumed to be methylated/ acetylated in every 5th residue. Citrus HG consists of 7... <Preview truncated at 128 characters>, no gene assigned.
- Heparan sulfate degradation product 10 [extracellular space] ⇌ Heparan sulfate degradation product 10 [periplasm]. Product AS3TASE_HS2, GlcN2S-IdoA-GlcNAc-GlcA-Gal-Gal-Xyl-L-Ser (protein) diffusion extracellular to periplasm, no gene assigned.
- Heparan sulfate degradation product 11 [extracellular space] ⇌ Heparan sulfate degradation product 11 [periplasm]. Product GAM2STASE_HS3, GlcN-IdoA-GlcNAc-GlcA-Gal-Gal-Xyl-L-Ser (protein) diffusion extracellular to periplasm, no gene assigned.
- Heparan sulfate degradation product 12 [extracellular space] ⇌ Heparan sulfate degradation product 12 [periplasm]. Product GLCNACASE_HS2, GlcA-GlcNAc-IdoA-Gal-Gal-Xyl-L-Ser (protein) diffusion extracellular to periplasm, no gene assigned.
- Heparan sulfate degradation product 13 [extracellular space] ⇌ Heparan sulfate degradation product 13 [periplasm]. Product GLCAASE_HS, GlcNAc-IdoA-Gal-Gal-Xyl-L-Ser (protein) diffusion extracellular to periplasm, no gene assigned.
- Heparan sulfate degradation product 14 [extracellular space] ⇌ Heparan sulfate degradation product 14 [periplasm]. Product GLCNACASE_HS3, IdoA-Gal-Gal-Xyl-L-Ser (protein) diffusion extracellular to periplasm, no gene assigned.
- Heparan sulfate degradation product 15 [extracellular space] ⇌ Heparan sulfate degradation product 15 [periplasm]. Product IDOURASE_HS3, Gal-Gal-Xyl-L-Ser (protein) diffusion extracellular to periplasm, no gene assigned.
- Heparan sulfate degradation product 1 [extracellular space] ⇌ Heparan sulfate degradation product 1 [periplasm]. Product 1 HEPARL1_e, IdoA-GlcN2,6diS-GlcA-GlcN2,3,6triS diffusion extracellular to periplasm, no gene assigned.
- Heparan sulfate degradation product 2 [extracellular space] ⇌ Heparan sulfate degradation product 2 [periplasm]. Product 2 HEPARL1_e, IdoA2S-GlcN2,6diS-IdoA2S-GlcNAc3S-GlcA-Gal-Gal-Xyl-L-Ser (protein) diffusion extracellular to periplasm, no gene assigned.
- Heparan sulfate degradation product 3 [extracellular space] ⇌ Heparan sulfate degradation product 3 [periplasm]. Product IDOURASE_HS1, GlcN2,6diS-GlcA-GlcN2,3,6triS diffusion extracellular to periplasm, no gene assigned.
- Heparan sulfate degradation product 4 [extracellular space] ⇌ Heparan sulfate degradation product 4 [periplasm]. Product AS6TASE_HS1, GlcN2S-GlcA-GlcN2,3diS diffusion extracellular to periplasm, no gene assigned.
- Heparan sulfate degradation product 5 [extracellular space] ⇌ Heparan sulfate degradation product 5 [periplasm]. Product AS3TASE_HS1, GlcN2S-GlcA-GlcN2S diffusion extracellular to periplasm, no gene assigned.
- Heparan sulfate degradation product 6 [extracellular space] ⇌ Heparan sulfate degradation product 6 [periplasm]. Product GAM2STASE_HS2, GlcN-GlcA-GlcN diffusion extracellular to periplasm, no gene assigned.
- Heparan sulfate degradation product 7 [extracellular space] ⇌ Heparan sulfate degradation product 7 [periplasm]. Product IS2TASE_HS1, IdoA-GlcN2,6diS-IdoA-GlcNAc3S-GlcA-Gal-Gal-Xyl-L-Ser (protein) diffusion extracellular to periplasm, no gene assigned.
- Heparan sulfate degradation product 8 [extracellular space] ⇌ Heparan sulfate degradation product 8 [periplasm]. Product IDOURASE_HS2, GlcN2,6diS-IdoA-GlcNAc3S-GlcA-Gal-Gal-Xyl-L-Ser (protein) diffusion extracellular to periplasm, no gene assigned.
- Heparan sulfate degradation product 9 [extracellular space] ⇌ Heparan sulfate degradation product 9 [periplasm]. Product AS6TASE_HS2, GlcN2S-IdoA-GlcNAc3S-GlcA-Gal-Gal-Xyl-L-Ser (protein) diffusion extracellular to periplasm, no gene assigned.
- Undegradable product Heparan sulfate [extracellular space] ⇌ Undegradable product Heparan sulfate [periplasm]. Undegradable product GALASE_HS, Xyl-L-Ser (protein) diffusion extracellular to periplasm, no gene assigned.
- heparan sulfate proteoglycan [extracellular space] ⇌ heparan sulfate proteoglycan [periplasm]. heparan sulfate proteoglycan diffusion extracellular to periplasm, no gene assigned.
- Hesperetin 3,7-Diglucuronide [extracellular space] ⇌ Hesperetin 3,7-Diglucuronide [periplasm]. Hesperetin 3,7-Diglucuronide diffusion extracellular to periplasm, no gene assigned.
- Hesperetin 3-O-Glucuronide 7-Sulfate [extracellular space] ⇌ Hesperetin 3-O-Glucuronide 7-Sulfate [periplasm]. Hesperetin 3-O-Glucuronide 7-Sulfate diffusion extracellular to periplasm, no gene assigned.
- Hesperetin 3-O-Glucuronide (Aglycone Of Hesperidin) [extracellular space] ⇌ Hesperetin 3-O-Glucuronide (Aglycone Of Hesperidin) [periplasm]. Hesperetin 3-O-Glucuronide (Aglycone Of Hesperidin) diffusion extracellular to periplasm, no gene assigned.
- Hesperetin 3-O-Sulfate [extracellular space] ⇌ Hesperetin 3-O-Sulfate [periplasm]. Hesperetin 3-O-Sulfate diffusion extracellular to periplasm, no gene assigned.
- Hesperetin 7-O-Glucuronide 3-Sulfate [extracellular space] ⇌ Hesperetin 7-O-Glucuronide 3-Sulfate [periplasm]. Hesperetin 7-O-Glucuronide 3-Sulfate diffusion extracellular to periplasm, no gene assigned.
- Hesperetin 7-O-Glucuronide (Aglycone Of Hesperidin) [extracellular space] ⇌ Hesperetin 7-O-Glucuronide (Aglycone Of Hesperidin) [periplasm]. Hesperetin 7-O-Glucuronide (Aglycone Of Hesperidin) diffusion extracellular to periplasm, no gene assigned.
- Hesperetin 7-O-Sulfate [extracellular space] ⇌ Hesperetin 7-O-Sulfate [periplasm]. Hesperetin 7-O-Sulfate diffusion extracellular to periplasm, no gene assigned.
- Hesperetin [extracellular space] ⇌ Hesperetin [periplasm]. Hesperetin diffusion extracellular to periplasm, no gene assigned.
- H+ [extracellular space] ⇌ H+ [periplasm]. proton diffusion extracellular to periplasm, no gene assigned.
- ibuprofen acyl glucuronide [extracellular space] ⇌ ibuprofen acyl glucuronide [periplasm]. ibuprofen acyl glucuronide diffusion extracellular to periplasm, no gene assigned.
- ibuprofen-S [extracellular space] ⇌ ibuprofen-S [periplasm]. ibuprofen-S diffusion extracellular to periplasm, no gene assigned.
- L-iduronate [extracellular space] ⇌ L-iduronate [periplasm]. L-iduronate diffusion extracellular to periplasm, no gene assigned.
- Indomethacin Glucuronide [extracellular space] ⇌ Indomethacin Glucuronide [periplasm]. Indomethacin Glucuronide diffusion extracellular to periplasm, no gene assigned.
- Indomethacin [extracellular space] ⇌ Indomethacin [periplasm]. Indomethacin diffusion extracellular to periplasm, no gene assigned.
- Indole [extracellular space] ⇌ Indole [periplasm]. Indole diffusion extracellular to periplasm, no gene assigned.
- H+ [periplasm] + Indole [periplasm] ⇌ H+ [cytosol] + Indole [cytosol]. Indole transport via proton symport, reversible, periplasmatic, no gene assigned.
- Inosine [extracellular space] ⇌ Inosine [periplasm]. Inosine diffusion extracellular to periplasm, no gene assigned.
- H+ [periplasm] + Inosine [periplasm] ⇌ H+ [cytosol] + Inosine [cytosol]. Inosine Transport in via Proton Symport, Reversible, periplasmatic, no gene assigned.
- Chicory inulin [extracellular space] ⇌ Chicory inulin [periplasm]. Chicory inulin, 30 monosaccharide units (29 fru, 1 glc) on average diffusion extracellular to periplasm, no gene assigned.
- Indanyl Glucuronide M1 [extracellular space] ⇌ Indanyl Glucuronide M1 [periplasm]. Indanyl Glucuronide M1 diffusion extracellular to periplasm, no gene assigned.
- Indinavir [extracellular space] ⇌ Indinavir [periplasm]. Indinavir diffusion extracellular to periplasm, no gene assigned.
- Isobutyrate, 2-Methylpropanoate [extracellular space] ⇌ Isobutyrate, 2-Methylpropanoate [periplasm]. Isobutyrate, 2-Methylpropanoate diffusion extracellular to periplasm, no gene assigned.
- H+ [periplasm] + Isobutyrate, 2-Methylpropanoate [periplasm] ⇌ H+ [cytosol] + Isobutyrate, 2-Methylpropanoate [cytosol]. Isobutyrate transport via proton symport, periplasmatic, no gene assigned.
- Isocaproate [extracellular space] ⇌ Isocaproate [periplasm]. Isocaproate diffusion extracellular to periplasm, no gene assigned.
- H+ [periplasm] + Isocaproate [periplasm] ⇌ H+ [cytosol] + Isocaproate [cytosol]. Isocaproate transport via proton symport, periplasmatic, no gene assigned.
- Isosorbide 5-Mononitrate 2-Beta-D-Glucuronide [extracellular space] ⇌ Isosorbide 5-Mononitrate 2-Beta-D-Glucuronide [periplasm]. Isosorbide 5-Mononitrate 2-Beta-D-Glucuronide diffusion extracellular to periplasm, no gene assigned.
- Isosorbide 5-Mononitrate [extracellular space] ⇌ Isosorbide 5-Mononitrate [periplasm]. Isosorbide 5-Mononitrate  diffusion extracellular to periplasm, no gene assigned.
- Isovalerate, 3-Methylbutanoate [extracellular space] ⇌ Isovalerate, 3-Methylbutanoate [periplasm]. Isovalerate, 3-Methylbutanoate diffusion extracellular to periplasm, no gene assigned.
- H+ [periplasm] + Isovalerate, 3-Methylbutanoate [periplasm] ⇌ H+ [cytosol] + Isovalerate, 3-Methylbutanoate [cytosol]. Isovalerate transport via proton symport, periplasmatic, no gene assigned.
- 3-Deoxy-D-manno-2-octulosonate [extracellular space] ⇌ 3-Deoxy-D-manno-2-octulosonate [periplasm]. 3-Deoxy-D-manno-2-octulosonate diffusion extracellular to periplasm, no gene assigned.
- Kestopentaose (4 fru, 1 glc inulin-type fructo-oligosaccharide) [extracellular space] ⇌ Kestopentaose (4 fru, 1 glc inulin-type fructo-oligosaccharide) [periplasm]. Kestopentaose (4 fru, 1 glc inulin-type fructo-oligosaccharide) diffusion extracellular to periplasm, no gene assigned.
- Kestotetraose (3 fru, 1 glc inulin-type fructo-oligosaccharide) [extracellular space] ⇌ Kestotetraose (3 fru, 1 glc inulin-type fructo-oligosaccharide) [periplasm]. Kestotetraose (3 fru, 1 glc inulin-type fructo-oligosaccharide) diffusion extracellular to periplasm, no gene assigned.
- Kestose (2 fru, 1 glc inulin-type fructo-oligosaccharide) [extracellular space] ⇌ Kestose (2 fru, 1 glc inulin-type fructo-oligosaccharide) [periplasm]. Kestose (2 fru, 1 glc inulin-type fructo-oligosaccharide) diffusion extracellular to periplasm, no gene assigned.
- Ketoprofen Glucuronide [extracellular space] ⇌ Ketoprofen Glucuronide [periplasm]. Ketoprofen Glucuronide diffusion extracellular to periplasm, no gene assigned.
- Ketoprofen (2-(3-Benzoylphenyl)Propionic Acid) [extracellular space] ⇌ Ketoprofen (2-(3-Benzoylphenyl)Propionic Acid) [periplasm]. Ketoprofen (2-(3-Benzoylphenyl)Propionic Acid) diffusion extracellular to periplasm, no gene assigned.
- Lactulose [extracellular space] ⇌ Lactulose [periplasm]. Lactulose diffusion extracellular to periplasm, no gene assigned.
- H+ [periplasm] + Lactulose [periplasm] ⇌ H+ [cytosol] + Lactulose [cytosol]. Lactulose transport via proton symport, periplasmatic, no gene assigned.
- D-lactate [extracellular space] ⇌ D-lactate [periplasm]. D-lactate diffusion extracellular to periplasm, no gene assigned.
- H+ [periplasm] + D-lactate [periplasm] ⇌ H+ [cytosol] + D-lactate [cytosol]. D-Lactate Transport via Proton Symport, periplasmatic, no gene assigned.
- L-lactate [extracellular space] ⇌ L-lactate [periplasm]. L-lactate diffusion extracellular to periplasm, no gene assigned.
- H+ [periplasm] + L-lactate [periplasm] ⇌ H+ [cytosol] + L-lactate [cytosol]. L-Lactate Reversible Transport via Proton Symport, periplasmatic, no gene assigned.
- Lactose [extracellular space] ⇌ Lactose [periplasm]. Lactose diffusion extracellular to periplasm, no gene assigned.
- ATP [cytosol] + H2O [cytosol] + Lactose [periplasm] → ADP [cytosol] + H+ [cytosol] + Lactose [cytosol] + phosphate [cytosol]. lactose transport via ABC system (import), periplasmatic, no gene assigned.
- L-leucine [extracellular space] ⇌ L-leucine [periplasm]. L-leucine diffusion extracellular to periplasm, no gene assigned.
- H+ [periplasm] + L-leucine [periplasm] ⇌ H+ [cytosol] + L-leucine [cytosol]. L-leucine reversible transport via proton symport, periplasmatic, no gene assigned.
- Losartan-E3174/ losartan-M6 [extracellular space] ⇌ Losartan-E3174/ losartan-M6 [periplasm]. Losartan-E3174/ losartan-M6 diffusion extracellular to periplasm, no gene assigned.
- Losartan-N1-glucuronide [extracellular space] ⇌ Losartan-N1-glucuronide [periplasm]. Losartan-N1-glucuronide diffusion extracellular to periplasm, no gene assigned.
- Losartan-M4 (glucuronide derivative) [extracellular space] ⇌ Losartan-M4 (glucuronide derivative) [periplasm]. Losartan-M4 (glucuronide derivative) diffusion extracellular to periplasm, no gene assigned.
- Losartan-N2-glucuronide / Losartan-M7 [extracellular space] ⇌ Losartan-N2-glucuronide / Losartan-M7 [periplasm]. Losartan-N2-glucuronide / Losartan-M7 diffusion extracellular to periplasm, no gene assigned.
- Losartan [extracellular space] ⇌ Losartan [periplasm]. Losartan diffusion extracellular to periplasm, no gene assigned.
- L-lysine [extracellular space] ⇌ L-lysine [periplasm]. L-lysine diffusion extracellular to periplasm, no gene assigned.
- H+ [periplasm] + L-lysine [cytosol] ⇌ H+ [cytosol] + L-lysine [periplasm]. L-lysine transport out via proton antiport reversible, periplasmatic, no gene assigned.
- Glycodeoxycholic Acid [extracellular space] ⇌ Glycodeoxycholic Acid [periplasm]. Glycodeoxycholic Acid diffusion extracellular to periplasm, no gene assigned.
- Valeric Acid [extracellular space] ⇌ Valeric Acid [periplasm]. Valeric Acid diffusion extracellular to periplasm, no gene assigned.
- Valeric Acid [periplasm] + H+ [periplasm] ⇌ Valeric Acid [cytosol] + H+ [cytosol]. Valerate Transport via Proton Symport, Reversible, periplasmatic, no gene assigned.
- maltotriose [extracellular space] ⇌ maltotriose [periplasm]. maltotriose diffusion extracellular to periplasm, no gene assigned.
- ATP [cytosol] + H2O [cytosol] + maltotriose [periplasm] → ADP [cytosol] + H+ [cytosol] + maltotriose [cytosol] + phosphate [cytosol]. Maltotriose transport via ABC system, periplasmatic (EC 3.6.3), no gene assigned.
- Maltose [extracellular space] ⇌ Maltose [periplasm]. Maltose diffusion extracellular to periplasm, no gene assigned.
- ATP [cytosol] + H2O [cytosol] + Maltose [periplasm] → ADP [cytosol] + H+ [cytosol] + Maltose [cytosol] + phosphate [cytosol]. maltose transport via ABC system, periplasmatic (EC 3.6.3.19), no gene assigned.
- Alpha-mannan, yeast, has a MW of about 25000 (PMID: 5461381), equals ~ 140 mannose units. ID according to iMM904 [extracellular space] ⇌ Alpha-mannan, yeast, has a MW of about 25000 (PMID: 5461381), equals ~ 140 mannose units. ID according to iMM904 [periplasm]. Alpha-mannan, yeast, has a MW of about 25000 (PMID: 5461381), equals ~ 140 mannose units. ID according to iMM904 diffusion extra... <Preview truncated at 128 characters>, no gene assigned.
- ATP [cytosol] + H2O [cytosol] + D-Mannuronic acid [cytosol] → ADP [cytosol] + H+ [cytosol] + D-Mannuronic acid [periplasm] + phosphate [cytosol]. D-Mannuronic acid ABC transporter, periplasmatic, no gene assigned.
- D-Mannuronic acid [extracellular space] ⇌ D-Mannuronic acid [periplasm]. D-Mannuronic acid diffusion extracellular to periplasm, no gene assigned.
- mannotriose (beta-1,4) [extracellular space] ⇌ mannotriose (beta-1,4) [periplasm]. mannotriose (beta-1,4) diffusion extracellular to periplasm, no gene assigned.
- ATP [cytosol] + H2O [cytosol] + mannotriose (beta-1,4) [periplasm] → ADP [cytosol] + H+ [cytosol] + mannotriose (beta-1,4) [cytosol] + phosphate [cytosol]. mannotriose transport via ABC transporter, periplasmatic, no gene assigned.
- D-Mannose [extracellular space] ⇌ D-Mannose [periplasm]. D-Mannose diffusion extracellular to periplasm, no gene assigned.
- ATP [cytosol] + H2O [cytosol] + D-Mannose [periplasm] → ADP [cytosol] + H+ [cytosol] + D-Mannose [cytosol] + phosphate [cytosol]. mannose transport via ABC transporter, periplasmatic, no gene assigned.
- Midazolam-Glucuronide [extracellular space] ⇌ Midazolam-Glucuronide [periplasm]. Midazolam-Glucuronide diffusion extracellular to periplasm, no gene assigned.
- Midazolam Glucuronide [extracellular space] ⇌ Midazolam Glucuronide [periplasm]. Midazolam Glucuronide diffusion extracellular to periplasm, no gene assigned.
- Midazolam [extracellular space] ⇌ Midazolam [periplasm]. Midazolam diffusion extracellular to periplasm, no gene assigned.
- methanol [extracellular space] ⇌ methanol [periplasm]. methanol diffusion extracellular to periplasm, no gene assigned.
- methanol [periplasm] ⇌ methanol [cytosol]. Methanol Diffusion, periplasmatic, no gene assigned.
- L-methionyl-L-alanine [extracellular space] ⇌ L-methionyl-L-alanine [periplasm]. L-methionyl-L-alanine diffusion extracellular to periplasm, no gene assigned.
- ATP [cytosol] + H2O [cytosol] + L-methionyl-L-alanine [periplasm] → ADP [cytosol] + H+ [cytosol] + L-methionyl-L-alanine [cytosol] + phosphate [cytosol]. L-methionyl-L-alanine transport via ABC system, periplasmatic, no gene assigned.
- L-methionine-R-sulfoxide [extracellular space] ⇌ L-methionine-R-sulfoxide [periplasm]. L-methionine-R-sulfoxide diffusion extracellular to periplasm, no gene assigned.
- ATP [cytosol] + H2O [cytosol] + L-methionine-R-sulfoxide [periplasm] → ADP [cytosol] + H+ [cytosol] + L-methionine-R-sulfoxide [cytosol] + phosphate [cytosol]. L-methionine R-oxide transport via ABC system, periplasmatic, no gene assigned.
- L-Methionine Sulfoxide [extracellular space] ⇌ L-Methionine Sulfoxide [periplasm]. L-Methionine Sulfoxide diffusion extracellular to periplasm, no gene assigned.
- ATP [cytosol] + H2O [cytosol] + L-Methionine Sulfoxide [periplasm] → ADP [cytosol] + H+ [cytosol] + L-Methionine Sulfoxide [cytosol] + phosphate [cytosol]. L-methionine S-oxide transport via ABC system, periplasmatic, no gene assigned.
- D-Methionine [extracellular space] ⇌ D-Methionine [periplasm]. D-Methionine diffusion extracellular to periplasm, no gene assigned.
- ATP [cytosol] + H2O [cytosol] + D-Methionine [periplasm] → ADP [cytosol] + H+ [cytosol] + D-Methionine [cytosol] + phosphate [cytosol]. D-methionine transport via ABC system, periplasmatic, no gene assigned.
- L-methionine [extracellular space] ⇌ L-methionine [periplasm]. L-methionine diffusion extracellular to periplasm, no gene assigned.
- ATP [cytosol] + H2O [cytosol] + L-methionine [periplasm] → ADP [cytosol] + H+ [cytosol] + L-methionine [cytosol] + phosphate [cytosol]. L-methionine transport via ABC system, periplasmatic, no gene assigned.
- H+ [periplasm] + L-methionine [periplasm] ⇌ H+ [cytosol] + L-methionine [cytosol]. L-methionine reversible transport via proton symport, periplasmatic, no gene assigned.
- magnesium [extracellular space] ⇌ magnesium [periplasm]. magnesium diffusion extracellular to periplasm, no gene assigned.
- ATP [cytosol] + H2O [cytosol] + magnesium [periplasm] → ADP [cytosol] + H+ [cytosol] + magnesium [cytosol] + phosphate [cytosol]. magnesium transport via ABC system, periplasmatic, no gene assigned.
- magnesium [cytosol] ⇌ magnesium [periplasm]. magnesium transport in/out via permease (no H+), periplasmatic, no gene assigned.
- Misonidazole Glucuronide [extracellular space] ⇌ Misonidazole Glucuronide [periplasm]. Misonidazole Glucuronide diffusion extracellular to periplasm, no gene assigned.
- Misonidazole [extracellular space] ⇌ Misonidazole [periplasm]. Misonidazole diffusion extracellular to periplasm, no gene assigned.
- Menaquinone 8 [cytosol] ⇌ Menaquinone 8 [periplasm]. Menaquinone Secretion/ Uptake (Menaquinone 8), periplasmatic, no gene assigned.
- Menaquinone 8 [extracellular space] ⇌ Menaquinone 8 [periplasm]. Menaquinone 8 diffusion extracellular to periplasm, no gene assigned.
- Mn2+ [extracellular space] ⇌ Mn2+ [periplasm]. Mn2+ diffusion extracellular to periplasm, no gene assigned.
- H+ [periplasm] + Mn2+ [periplasm] → H+ [cytosol] + Mn2+ [cytosol]. manganese transport in via proton symport, periplasmatic, no gene assigned.
- Menaquinone 7 [cytosol] → Menaquinone 7 [periplasm]. Menaquinone 7 secretion, periplasmatic, no gene assigned.
- Menaquinone 7 [extracellular space] ⇌ Menaquinone 7 [periplasm]. Menaquinone 7 diffusion extracellular to periplasm, no gene assigned.
- Morphine 3-Glucuronide [extracellular space] ⇌ Morphine 3-Glucuronide [periplasm]. Morphine 3-Glucuronide diffusion extracellular to periplasm, no gene assigned.
- Morphine 6-Glucuronide [extracellular space] ⇌ Morphine 6-Glucuronide [periplasm]. Morphine 6-Glucuronide diffusion extracellular to periplasm, no gene assigned.
- Morphine [extracellular space] ⇌ Morphine [periplasm]. Morphine diffusion extracellular to periplasm, no gene assigned.
- Metronidazole Beta-D-Glucuronide [extracellular space] ⇌ Metronidazole Beta-D-Glucuronide [periplasm]. Metronidazole Beta-D-Glucuronide diffusion extracellular to periplasm, no gene assigned.
- Metronidazole [extracellular space] ⇌ Metronidazole [periplasm]. Metronidazole diffusion extracellular to periplasm, no gene assigned.
- Sodium [extracellular space] ⇌ Sodium [periplasm]. Sodium diffusion extracellular to periplasm, no gene assigned.
- H+ [periplasm] + Sodium [cytosol] ⇌ H+ [cytosol] + Sodium [periplasm]. Sodium Proton Antiporter (H:Na Is 1:1), periplasmatic, no gene assigned.
- Nitrosochloramphenicol [extracellular space] ⇌ Nitrosochloramphenicol [periplasm]. Nitrosochloramphenicol diffusion extracellular to periplasm, no gene assigned.
- Nitrosochloramphenicol [periplasm] ⇌ Nitrosochloramphenicol [cytosol]. Nitrosochloramphenicol transport, reversible, hypothetical reaction, periplasmatic, no gene assigned.
- Ammonium [periplasm] ⇌ Ammonium [cytosol]. Transport of Ammonium ion, periplasmatic, no gene assigned.
- Ammonium [extracellular space] ⇌ Ammonium [periplasm]. Ammonium diffusion extracellular to periplasm, no gene assigned.
- Nitrite [extracellular space] ⇌ Nitrite [periplasm]. Nitrite diffusion extracellular to periplasm, no gene assigned.
- L-Norvaline [extracellular space] ⇌ L-Norvaline [periplasm]. L-Norvaline diffusion extracellular to periplasm, no gene assigned.
- H+ [periplasm] + L-Norvaline [periplasm] ⇌ H+ [cytosol] + L-Norvaline [cytosol]. L-norvaline transport in via proton symport, periplasmatic, no gene assigned.
- Nisoldipine (M5) Glucuronide [extracellular space] ⇌ Nisoldipine (M5) Glucuronide [periplasm]. Nisoldipine (M5) Glucuronide diffusion extracellular to periplasm, no gene assigned.
- Nisoldipine (M5) [extracellular space] ⇌ Nisoldipine (M5) [periplasm]. Nisoldipine (M5) diffusion extracellular to periplasm, no gene assigned.
- Norverapamil Glucuronide [extracellular space] ⇌ Norverapamil Glucuronide [periplasm]. Norverapamil Glucuronide diffusion extracellular to periplasm, no gene assigned.
- Norverapamil [extracellular space] ⇌ Norverapamil [periplasm]. Norverapamil diffusion extracellular to periplasm, no gene assigned.
- Nitrazepam, Benzalin, Neozepam [extracellular space] ⇌ Nitrazepam, Benzalin, Neozepam [periplasm]. Nitrazepam, Benzalin, Neozepam diffusion extracellular to periplasm, no gene assigned.
- Nitrazepam, Benzalin, Neozepam [periplasm] ⇌ Nitrazepam, Benzalin, Neozepam [cytosol]. Nitrazepam transport, reversible, hypothetical reaction, periplasmatic, no gene assigned.
- N-Hydroxylated Phenacetin Glucuronide [extracellular space] ⇌ N-Hydroxylated Phenacetin Glucuronide [periplasm]. N-Hydroxylated Phenacetin Glucuronide diffusion extracellular to periplasm, no gene assigned.
- N-Hydroxylated Phenacetin [extracellular space] ⇌ N-Hydroxylated Phenacetin [periplasm]. N-Hydroxylated Phenacetin diffusion extracellular to periplasm, no gene assigned.
- O2 [periplasm] → O2 [cytosol]. O2 transport in via diffusion, periplasmatic, no gene assigned.
- O2 [extracellular space] ⇌ O2 [periplasm]. O2 diffusion extracellular to periplasm, no gene assigned.
- O-Desmethylepigalantamine Glucuronide [extracellular space] ⇌ O-Desmethylepigalantamine Glucuronide [periplasm]. O-Desmethylepigalantamine Glucuronide diffusion extracellular to periplasm, no gene assigned.
- O-Desmethylepigalantamine [extracellular space] ⇌ O-Desmethylepigalantamine [periplasm]. O-Desmethylepigalantamine diffusion extracellular to periplasm, no gene assigned.
- O-Desmethylgalantamine Glucuronide [extracellular space] ⇌ O-Desmethylgalantamine Glucuronide [periplasm]. O-Desmethylgalantamine Glucuronide diffusion extracellular to periplasm, no gene assigned.
- O-Desmethylgalantamine [extracellular space] ⇌ O-Desmethylgalantamine [periplasm]. O-Desmethylgalantamine diffusion extracellular to periplasm, no gene assigned.
- Etravarine Monohydroxylated Glucuronide (M7) [extracellular space] ⇌ Etravarine Monohydroxylated Glucuronide (M7) [periplasm]. Etravarine Monohydroxylated Glucuronide (M7) diffusion extracellular to periplasm, no gene assigned.
- Etravarine Monohydroxylated (M1, M2, M3) [extracellular space] ⇌ Etravarine Monohydroxylated (M1, M2, M3) [periplasm]. Etravarine Monohydroxylated (M1, M2, M3) diffusion extracellular to periplasm, no gene assigned.
- Phenobarbital O-Glucuronide [extracellular space] ⇌ Phenobarbital O-Glucuronide [periplasm]. Phenobarbital O-Glucuronide diffusion extracellular to periplasm, no gene assigned.
- P-Hydroxyphenobarbital [extracellular space] ⇌ P-Hydroxyphenobarbital [periplasm]. P-Hydroxyphenobarbital diffusion extracellular to periplasm, no gene assigned.
- phenylacetate [extracellular space] ⇌ phenylacetate [periplasm]. phenylacetate diffusion extracellular to periplasm, no gene assigned.
- H+ [periplasm] + phenylacetate [periplasm] ⇌ H+ [cytosol] + phenylacetate [cytosol]. phenylacetate transport in via proton symporter, periplasmatic, no gene assigned.
- Lead [extracellular space] ⇌ Lead [periplasm]. Lead diffusion extracellular to periplasm, no gene assigned.
- ATP [cytosol] + H2O [cytosol] + Lead [cytosol] → ADP [cytosol] + H+ [cytosol] + Lead [periplasm] + phosphate [cytosol]. Lead (Pb+2) ABC transporter, periplasmatic, no gene assigned.